One subsystem of Path2Models BMID000000141653, a genome-scale metabolic model of Caldisericum exile (strain DSM 21853 / NBRC 104410 / AZM16c01): 6 reactions and 6 genes.
The model assigns no subsystems; reactions are grouped by the KEGG pathway of their KEGG reaction, so a group may be only a fragment of its pathway. Arrows are two-way because the pipeline did not curate directions.

1. L-Glutamate:ammonia ligase (ADP-forming), EC 6.3.1.2
   H(+) + L-glutamine zwitterion + ADP + phosphate <-> NH4(+) + ATP + L-glutamate  (intracellular)
   Genes: CSE_06340

2. glycine synthase, EC 1.4.4.2, 1.8.1.4, 2.1.2.10
   glycine + (6S)-5,6,7,8-tetrahydrofolate + NAD(+) <-> NADH(2-) + CO(2) + NH4(+) + (6R)-5,10-methylenetetrahydrofolate  (intracellular)
   Genes: CSE_04280 or CSE_13390

3. Formate:NAD+ oxidoreductase, EC 1.2.1.2
   formate + NAD(+) <-> NADH(2-) + CO(2)  (intracellular)
   Genes: CSE_11930

4. 5,10-Methylenetetrahydrofolate:glycine hydroxymethyltransferase, EC 2.1.2.1
   (6R)-5,10-methylenetetrahydrofolate + H2O + glycine <-> L-serine + (6S)-5,6,7,8-tetrahydrofolate  (intracellular)
   Genes: CSE_07530 or CSE_13390

5. L-Serine:glyoxylate aminotransferase, EC 2.6.1.45
   L-serine + glyoxylate <-> glycine + 3-hydroxypyruvate  (intracellular)
   Genes: CSE_07530

6. 2-Phosphoglycolate phosphohydrolase, EC 3.1.3.18
   H2O + 2-phosphonatoglycolate(3-) <-> glycolate + phosphate  (intracellular)
   Genes: CSE_08790

Subsystem: Glyoxylate and dicarboxylate metabolism